Valine, leucine and isoleucine degradation in Nitrosomonas europaea ATCC 19718
Subsystem of Nitrosomonas_europaea_ATCC_19718_SEED_model (chaplenf/microBiome-v3.4), a genome-scale metabolic model of Nitrosomonas europaea ATCC 19718. It holds 7 reactions and 4 genes.
The model file names no subsystems; reactions are grouped by the subsystem or pathway that their identifiers have in BiGG, VMH, KEGG or MetaCyc, so a group may be only a fragment of its pathway.

- Acetyl-CoA + Propionyl-CoA ⇌ CoA + 2-Methylacetoacetyl-CoA in the cytosol. Propanoyl-CoA:acetyl-CoA C-acyltransferase (EC 2.3.1.16), encoded by peg.1466 or peg.2163.
- NADH_C21H27N7O14P2 + 2-methyl-3-hydroxy-butyryl-CoA ⇌ NADH + H+ + 2-Methylacetoacetyl-CoA in the cytosol. (2S,3S)-3-hydroxy-2-methylbutanoyl-CoA:NAD+ oxidoreductase (EC 1.1.1.35), encoded by peg.1467.
- 2-Oxoglutarate + L-Leucine ⇌ L-Glutamate + 4MOP in the cytosol. L-Leucine:2-oxoglutarate aminotransferase (EC 2.6.1.6), encoded by peg.1814.
- 2-Oxoglutarate + L-Isoleucine ⇌ L-Glutamate + 3MOP in the cytosol. L-Isoleucine:2-oxoglutarate aminotransferase (EC 2.6.1.42), encoded by peg.1814.
- 2-Oxoglutarate + L-Valine ⇌ L-Glutamate + 3-Methyl-2-oxobutanoate in the cytosol. L-Valine:2-oxoglutarate aminotransferase (EC 2.6.1.6), encoded by peg.1814.
- 2-methyl-3-hydroxy-butyryl-CoA ⇌ H2O + Tiglyl-CoA in the cytosol. (2S,3S)-3-Hydroxy-2-methylbutanoyl-CoA hydro-liase (EC 4.2.1.17), encoded by peg.1467.
- H2O + Methacrylyl-CoA ⇌ (S)-3-Hydroxyisobutyryl-CoA in the cytosol. (S)-3-Hydroxyisobutyryl-CoA hydro-lyase (EC 4.2.1.17), encoded by peg.1467.